One subsystem of 119857.297 (emmamglass/Bacterial_Pathogens_GENRE_Database), a genome-scale metabolic model of Francisella tularensis subsp. holarctica: 10 reactions and 11 genes.
The model file names no subsystems; reactions are grouped by the subsystem or pathway that their identifiers have in BiGG, VMH, KEGG or MetaCyc, so a group may be only a fragment of its pathway.
Gene identifiers with a prefix, such as ftn:FTN_1044, appear to be sequence matches in KEGG and can belong to other species.

1. O-Phospho-4-hydroxy-L-threonine phospho-lyase (adding water), EC 4.2.3.1
   4-(Phosphonooxy)-threonine + H2O => 4-Hydroxy-L-threonine + Phosphate  (cytosol)
   Genes: ftn:FTN_1044 or fth:FTH_0495 or fcf:FNFX1_1086 or ftc:DA46_1899

2. 2.7.1.35 (Plastidal), EC 2.7.1.-
   Pyridoxol + ATP <=> Pyridoxine phosphate + ADP + H+  (cytosol)
   Genes: ftl:FTL_0198

3. 2.7.1.35 (Plastidal)
   PM + ATP <=> Pyridoxamine phosphate + ADP + H+  (cytosol)
   Genes: ftl:FTL_0198

4. O-Phospho-4-hydroxy-L-threonine:2-oxoglutarate aminotransferase, EC 2.6.1.52
   4-(Phosphonooxy)-threonine + 2-Oxoglutarate <=> 2-Oxo-3-hydroxy-4-phosphobutanoate + L-Glutamate  (cytosol)
   Genes: fth:FTH_0993

5. R07456
   Pyridoxal phosphate + L-Glutamate => L-Glutamine + Glyceraldehyde3-phosphate + D-Ribulose5-phosphate  (cytosol)
   Genes: ftl:FTL_1545 or ftu:FTT_0511

6. NAD-dependent threonine 4-phosphate dehydrogenase, EC 1.1.1.262
   NAD + 4-(Phosphonooxy)-threonine <=> 2-Amino-3-oxo-4-phosphonooxybutyrate + NADH + H+  (cytosol)
   Genes: rhj:HZY79_12550

7. rxn05116
   H+ + 2-Amino-3-oxo-4-phosphonooxybutyrate => CO2 + 3-Amino-2-oxopropyl phosphate  (cytosol)
   Genes: rhj:HZY79_12550

8. pyridoxine 5'-phosphate synthase, EC 2.6.99.2
   3-Amino-2-oxopropyl phosphate + 1-deoxy-D-xylulose5-phosphate => 2 H2O + Phosphate + H+ + Pyridoxine phosphate  (cytosol)
   Genes: deo:CAY53_02290 or ctt:CtCNB1_0984

9. Pyridoxine:NADP+ 4-oxidoreductase, EC 1.1.1.65
   Pyridoxol + NADP <=> NADPH + H+ + Pyridoxal  (cytosol)

10. Rxnbwi-11.D, EC 2.7.1.35
   Pyridoxal + ATP <=> Pyridoxal phosphate + ADP + H+  (cytosol)
   Genes: ftl:FTL_0198

Genes: ftn:FTN_1044, fth:FTH_0495, fcf:FNFX1_1086, ftc:DA46_1899, ftl:FTL_0198, deo:CAY53_02290, ctt:CtCNB1_0984, fth:FTH_0993, rhj:HZY79_12550, ftl:FTL_1545, ftu:FTT_0511

Subsystem: Vitamin B6 metabolism